Path2Models BMID000000141474: Fluorobenzoate degradation
Organism: Roseobacter denitrificans (strain ATCC 33942 / OCh 114)
1 reaction and 2 genes.
The model assigns no subsystems; reactions are grouped by the KEGG pathway of their KEGG reaction, so a group may be only a fragment of its pathway. Arrows are two-way because the pipeline did not curate directions.

reaction | equation | compartment | EC | gene rule | PMID
MNXR44219_i: 3,5-dibromo-4-hydroxybenzamide hydro-lyase (nitrile-forming) | H2O + 3,5-dibromo-4-oxidobenzonitrile(1-) <-> 3,5-Dibromo-4-hydroxybenzamide | intracellular | 4.2.1.84 | RD1_1908 or RD1_1909 | -